RNA polymerase - Sphingomonas sp. MM-1
KEGG pathway sphm03020
Organism: Sphingomonas sp. MM-1 (Prokaryotes > Bacteria > Alphaproteobacteria > Sphingomonas)
Projected from a reference pathway through KEGG orthologs, so not all of it need apply to this organism.
Class: Genetic Information Processing > Transcription

Genes
- rpoB (G432_17380): DNA-directed RNA polymerase subunit beta [K03043; EC 2.7.7.6]
- G432_17375: DNA-directed RNA polymerase subunit beta' [K03046; EC 2.7.7.6]
- G432_07970: DNA-directed RNA polymerase subunit alpha [K03040; EC 2.7.7.6]
- rpoZ (G432_11755): DNA-directed RNA polymerase subunit omega [K03060; EC 2.7.7.6]
